P. pastoris model iMT1026 v3 (ymorningrock/ferulic-acid-tolerance): Glycerolipid Metabolism
Organism: Komagataella phaffii GS115
14 reactions and 15 genes.

reaction | equation | compartment | EC | gene rule | PMID
triacylglycerol acylhydrolase | H2O + Phosphatidate, yeast-specific => H+ + 1-Acyl-sn-glycerol 3-phosphate + Average fatty acid | cytosol | 3.1.1.3 | PAS_chr2-1_0279 or PAS_chr2-1_0794 | -
triacylglycerol acylhydrolase | H2O + 1-Acyl-sn-glycerol 3-phosphate => H+ + Glycerol 3-phosphate + Average fatty acid | cytosol | 3.1.1.3 | PAS_chr2-1_0279 or PAS_chr2-1_0794 | -
glycerol-3-phosphatase | H2O + Glycerol 3-phosphate => Phosphate + Glycerol | cytosol | 3.1.3.21 | PAS_chr2-1_0016 | -
Glycerol dehydrogenase (NADP-dependent) | NADP + Glycerol => H+ + NADPH + Dihydroxyacetone | cytosol | 1.1.1.156 | PAS_chr1-1_0360 | -
alcohol dehydrogenase (glycerol) | NAD+ + Glycerol <=> H+ + NADH + D-Glyceraldehyde | cytosol | 1.1.1.21 | - | -
alcohol dehydrogenase (glycerol, NADP) | H+ + NADPH + D-Glyceraldehyde => NADP + Glycerol | cytosol | 1.1.1.2 | PAS_chr3_0744 or PAS_chr1-1_0360 | -
glycerol kinase | ATP + Glycerol => H+ + ADP + Glycerol 3-phosphate | cytosol | 2.7.1.30 | PAS_chr4_0783 | -
glycerol-3-phosphate dehydrogenase (NAD) | H+ + NADH + Dihydroxyacetone phosphate => NAD+ + Glycerol 3-phosphate | cytosol | 1.1.1.8 | PAS_chr2-2_0111 | -
Glycerophosphodiester phosphodiesterase (Glycerophosphocholine) | H2O + sn-glycero-3-Phosphocholine => H+ + Glycerol 3-phosphate + Choline | cytosol | 3.1.4.46 | PAS_chr2-2_0314 or PAS_chr3_0305 | -
phosphatidylcholine-diacylglycerol acyltransferase | Phosphatidylcholine, yeast-specific + 1,2-Diacylglycerol, yeast-specific => 1-Acyl-sn-glycerol-3-phosphocholine, yeast-specific + triglyceride, yeast-specific | cytosol | - | PAS_chr2-1_0878 | -
Triacylglycerol lipase, yeast-specific | H2O + triglyceride, yeast-specific => H+ + 1,2-Diacylglycerol, yeast-specific + Average fatty acid | cytosol | 3.1.1.3 | PAS_chr2-1_0694 or PAS_chr3_0218 or PAS_chr3_0467 or PAS_chr2-1_0466 or PAS_chr2-1_0279 or PAS_chr2-1_0794 | -
triglycerol synthesis | Average acyl-CoA + 1,2-Diacylglycerol, yeast-specific => CoA + triglyceride, yeast-specific | cytosol | 2.3.1.26 | PAS_chr2-1_0694 or PAS_chr3_0218 or PAS_chr3_0467 | -
glycerol-3-phosphate dehydrogenase (NAD), mitochondrial | H+ + NADH + Dihydroxyacetone phosphate => NAD+ + Glycerol 3-phosphate | mitochondria | 1.1.1.8 | PAS_chr2-2_0111 | -
glycerol-3-phosphate dehydrogenase (FAD), mitochondrial | FAD + Glycerol 3-phosphate => FADH2 + Dihydroxyacetone phosphate | mitochondria | 1.1.5.3 | PAS_chr3_0579 | -

Genes: PAS_chr1-1_0360, PAS_chr2-1_0878, PAS_chr2-1_0279, PAS_chr2-1_0794, PAS_chr3_0744, PAS_chr2-2_0111, PAS_chr3_0579, PAS_chr2-1_0016, PAS_chr4_0783, PAS_chr2-2_0314, PAS_chr3_0305, PAS_chr2-1_0694, PAS_chr3_0218, PAS_chr3_0467, PAS_chr2-1_0466